Organism: Homo sapiens
Category: Metabolite Pathway / Metabolic

## Summary
A triglyceride (TG, triacylglycerol, TAG, or triacylglyceride) is an ester derived from glycerol and three fatty acids. Triglycerides are the main constituents of body fat in humans and other animals, as well as vegetable fat. They are also present in the blood to enable the bidirectional transference of adipose fat and blood glucose from the liver, and are a major component of human skin oils. (Wikipedia) De novo biosynthesis of triglycerides is also known as the phosphatidic acid pathway, and it is mainly associated with the liver and adipose tissue. All membrane-localized enzymes are coloured dark green in the image. First, dihydroxyacetone phosphate (or glycerone phosphate) from glycolysis is used by the cytosolic enzyme glycerol-3-phosphate dehydrogenase [NAD(+)] to synthesize sn-glycerol 3-phosphate. Second, the mitochondrial outer membrane enzyme glycerol-3-phosphate acyltransferase esterifies an acyl-group to the sn-1 position of sn-glycerol 3-phosphate to form 1-acyl-sn-glycerol 3-phosphate (lysophosphatidic acid or LPA). The next three steps are localized to the endoplasmic reticulum membrane. The enzyme 1-acyl-sn-glycerol-3-phosphate acyltransferase converts LPA into phosphatidic acid (1,2-diacyl-sn-glycerol 3-phosphate) by esterifying an acyl-group to the sn-2 position of the glycerol backbone. Next, magnesium-dependent phosphatidate phosphatase catalyzes the conversion of phosphatidic acid into diacylglycerol. Last, the enzyme diacylglycerol O-acyltransferase synthesizes triacylglycerol from diacylglycerol and a fatty acyl-CoA.

## Reactions and transport
1. NADH + Dihydroxyacetone phosphate + Hydrogen Ion => NAD + Glycerol 3-phosphate; catalyst: Glycerol-3-phosphate dehydrogenase [NAD(+)], cytoplasmic (GPD1)
2. Gondoyl-CoA + Glycerol 3-phosphate => Coenzyme A + LPA(20:1(11Z)/0:0); catalyst: Glycerol-3-phosphate acyltransferase 1, mitochondrial (GPAM)
3. LPA(20:1(11Z)/0:0) + alpha-Linolenoyl-CoA => Coenzyme A + PA(20:1(11Z)/18:3(9Z,12Z,15Z)); catalyst: 1-acyl-sn-glycerol-3-phosphate acyltransferase alpha (AGPAT1)
4. Water + PA(20:1(11Z)/18:3(9Z,12Z,15Z)) => DG(20:1(11Z)/18:3(9Z,12Z,15Z)/0:0) + Phosphate; catalyst: Phosphatidate phosphatase LPIN1 (LPIN1)
5. Gondoyl-CoA + DG(20:1(11Z)/18:3(9Z,12Z,15Z)/0:0) => Coenzyme A + TG(20:1(11Z)/18:3(9Z,12Z,15Z)/20:1(11Z)); catalyst: Diacylglycerol O-acyltransferase 1 (DGAT1)

## Linked pathways
Glycolysis via Dihydroxyacetone phosphate

## Proteins
Glycerol-3-phosphate acyltransferase 1, mitochondrial (GPAM, Q9HCL2); Glycerol-3-phosphate dehydrogenase [NAD(+)], cytoplasmic (GPD1, P21695); 1-acyl-sn-glycerol-3-phosphate acyltransferase alpha (AGPAT1, Q99943); Diacylglycerol O-acyltransferase 1 (DGAT1, O75907); Phosphatidate phosphatase LPIN1 (LPIN1, Q14693)

## Metabolites
Coenzyme A; DG(20:1(11Z)/18:3(9Z,12Z,15Z)/0:0); Dihydroxyacetone phosphate; Glycerol 3-phosphate; Gondoyl-CoA; Hydrogen Ion; LPA(20:1(11Z)/0:0); NAD; NADH; PA(20:1(11Z)/18:3(9Z,12Z,15Z)); Phosphate; TG(20:1(11Z)/18:3(9Z,12Z,15Z)/20:1(11Z)); Water; alpha-Linolenoyl-CoA

## References
PMID 18238778, PMID 21873652, PMID 16214399, PMID 8944226, PMID 24549054, PMID 7772607, PMID 14702039, PMID 17974005

Pathway: De Novo Triacylglycerol Biosynthesis TG(20:1(11Z)/18:3(9Z,12Z,15Z)/20:1(11Z)) (SMP0022898, PW023773)